One subsystem of Lactobacillus brevis strain G101 (Tjmoutinho/Lactobacillus), a genome-scale metabolic model of Levilactobacillus brevis: 7 reactions and 4 genes.
The model file names no subsystems; reactions are grouped by the subsystem or pathway that their identifiers have in BiGG, VMH, KEGG or MetaCyc, so a group may be only a fragment of its pathway.

reaction | equation | compartment | EC | gene rule | PMID
UDP-N-acetylmuramoyl-L-alanyl-D-glutamate:L-lysine gamma-ligase (ADP-forming) | ATP + L-Lysine + UDP-N-acetylmuramoyl-L-alanyl-D-glutamate <-> ADP + Phosphate + H+ + UDP-N-acetylmuramoyl-L-alanyl-D-glutamyl-L-lysine | cytosol | 6.3.2.7 | 1580__SBML_DOTqSBML_DOT__peg_._984 | -
Undecaprenyl-diphosphate phosphohydrolase | H2O + Bactoprenyl diphosphate -> Phosphate + 2 H+ + Undecaprenylphosphate | cytosol | 3.6.1.27 | - | -
UDPMurAc(oyl-L-Ala-D-gamma-Glu-L-Lys-D-Ala-D-Ala):undecaprenyl-phosphate phospho-N-acetylmuramoyl-pentapeptide-transferase | Undecaprenylphosphate + UDPMurAc(oyl-L-Ala-D-gamma-Glu-L-Lys-D-Ala-D-Ala) <-> UMP + MurAc(oyl-L-Ala-D-gamma-Glu-L-Lys-D-Ala-D-Ala)-diphospho- undecaprenol | cytosol | 2.7.8.13 | 1580__SBML_DOTqSBML_DOT__peg_._1413 | -
UDP-N-acetylmuramoyl-L-alanyl-gamma-D-glutamyl-meso-2,6-diaminopimeloyl-D-alanyl-D-alanine:undecaprenyl-phosphate phospho-N-acetylmuramoyl-pentapeptide-transferase | Undecaprenylphosphate + UDP-N-acetylmuramoyl-L-alanyl-D-glutamyl-6-carboxy-L-lysyl-D-alanyl- D-alanine <-> UMP + Undecaprenyl-diphospho-N-acetylmuramoyl-L-alanyl-D-glutamyl-meso-2-6-diaminopimeloyl-D-alanyl-D-alanine | cytosol | 2.7.8.13 | 1580__SBML_DOTqSBML_DOT__peg_._1413 | -
UDP-N-acetyl-D-glucosamine:undecaprenyl-diphospho-N-acetylmuramoyl-L-alanyl-gamma-D-glutamyl-meso-2,6-diaminopimeloyl-D-alanyl-D-alanine 4-beta-N-acetylglucosaminlytransferase | UDP-N-acetylglucosamine + Undecaprenyl-diphospho-N-acetylmuramoyl-L-alanyl-D-glutamyl-meso-2-6-diaminopimeloyl-D-alanyl-D-alanine <-> UDP + Undecaprenyl-diphospho-N-acetylmuramoyl--N-acetylglucosamine-L-ala-D-glu-meso-2-6-diaminopimeloyl-D-ala-D-ala | cytosol | 2.4.1.227 | 1580__SBML_DOTqSBML_DOT__peg_._1411 | -
UDP-N-acetyl-D-glucosamine:N-acetyl-alpha-D-muramyl(oyl-L-Ala-gamma-D-Glu-L-Lys-D-Ala-D-Ala)-diphosphoundecaprenol 4-beta-N-acetylglucosaminlytransferase | UDP-N-acetylglucosamine + MurAc(oyl-L-Ala-D-gamma-Glu-L-Lys-D-Ala-D-Ala)-diphospho- undecaprenol <-> UDP + Undecaprenyl-diphospho-N-acetylmuramoyl-(N-acetylglucosamine)-L-alanyl-gamma-D-glutamyl-L-lysyl-D-alanyl-D-alanine | cytosol | 2.4.1.227 | 1580__SBML_DOTqSBML_DOT__peg_._1411 | -
Undecaprenyl-diphospho-N-acetylmuramoyl-(N-acetylglucosamine)-L-alanyl-gamma-D-glutamyl-L-lysyl-D-alanyl-D-alanine:ammonia ligase (ADP-forming) | ATP + NH3 + Undecaprenyl-diphospho-N-acetylmuramoyl-(N-acetylglucosamine)-L-alanyl-gamma-D-glutamyl-L-lysyl-D-alanyl-D-alanine -> ADP + Phosphate + H+ + Undecaprenyl-diphospho-N-acetylmuramoyl-(N-acetylglucosamine)-L-alanyl-D-isoglutaminyl-L-lysyl-D-alanyl-D-alanine | cytosol | 6.3.5.- | 1580__SBML_DOTqSBML_DOT__peg_._993 | -

Subsystem: Peptidoglycan biosynthesis